iML1515_standlized (Lactobacillus_reuteri_MM41A_GEM): Methionine Metabolism
Organism: Escherichia coli str. K-12 substr. MG1655
19 reactions and 20 genes.
The model file names no subsystems; reactions are grouped by the subsystem or pathway that their identifiers have in BiGG, VMH, KEGG or MetaCyc, so a group may be only a fragment of its pathway.

1. Homoserine O-succinyltransferase (HSST), EC 2.3.1.46
   L-Homoserine + Succinyl-CoA => Coenzyme A + O-Succinyl-L-homoserine  (cytosol)
   Genes: metA [b4013]

2. O-succinylhomoserine lyase (L-cysteine) (SHSL1), EC 2.5.1.48
   L-Cysteine + O-Succinyl-L-homoserine => L-Cystathionine + H+ + Succinate  (cytosol)
   Genes: metB [b3939]

3. Cystathionine b-lyase (CYSTL), EC 4.4.1.8
   L-Cystathionine + H2O => L-Homocysteine + Ammonium + Pyruvate  (cytosol)
   Genes: metC [b3008] or malY [b1622]

4. Homocysteine S-methyltransferase (HCYSMT), EC 2.1.1.-, 2.1.1.10
   S-Adenosyl-L-methionine + L-Homocysteine => S-Adenosyl-L-homocysteine + H+ + L-Methionine  (cytosol)
   Genes: mmuM [b0261]

5. S-adenosylhomocysteine nucleosidase (AHCYSNS), EC 3.2.2.9
   S-Adenosyl-L-homocysteine + H2O => Adenine + S-Ribosyl-L-homocysteine  (cytosol)
   Genes: mtn [b0159]

6. S-ribosylhomocysteine cleavage enzyme (RHCCE), EC 4.4.1.21
   S-Ribosyl-L-homocysteine => 4,5-dihydroxy-2,3-pentanedione + L-Homocysteine  (cytosol)
   Genes: luxS [b2687]

7. 4,5-dihydroxy-2,3-pentanedione cyclization (spontaneous) (DHPTDCs2)
   4,5-dihydroxy-2,3-pentanedione => (2R,4S)-2-methyl-2,4-dihydroxydihydrofuran-3-one  (cytosol)
   Genes: none (spontaneous)

8. (2R,4S)-2-methyl-2,3,3,4-tetrahydroxytetrahydrofuran synthesis (spontaneous) (MTHTHFSs)
   H2O + (2R,4S)-2-methyl-2,4-dihydroxydihydrofuran-3-one => (2R,4S)-2-methyl-2,3,3,4-tetrahydroxytetrahydrofuran  (cytosol)
   Genes: none (spontaneous)

9. Autoinducer-2 kinase (AI2K)
   ATP + 4,5-dihydroxy-2,3-pentanedione => ADP + (4S)-4-hydroxy-5-phosphonooxypentane-2,3-dione + H+  (cytosol)
   Genes: lsrK [b1511]

10. Phospho-AI-2 isomerase (PAI2I)
   (4S)-4-hydroxy-5-phosphonooxypentane-2,3-dione => 3-hydroxy-5-phosphonooxypentane-2,4-dione  (cytosol)
   Genes: lsrG [b1518]

11. 3-hydroxy-2,4-pentadione 5-phosphate thiolase (PAI2T)
   Coenzyme A + 3-hydroxy-5-phosphonooxypentane-2,4-dione => Acetyl-CoA + Dihydroxyacetone phosphate  (cytosol)
   Genes: lsrF [b1517]

12. L-amino acid N-acyltransferase (METNA)
   Acetyl-CoA + L-Methionine <=> N-Acetylmethionine + Coenzyme A + H+  (cytosol)
   Genes: mnaT [b1448]

13. Methionine synthase (METS), EC 2.1.1.13
   5-Methyltetrahydrofolate + L-Homocysteine => H+ + L-Methionine + 5,6,7,8-Tetrahydrofolate  (cytosol)
   Genes: metH [b4019] or metE [b3829]

14. Methionine adenosyltransferase (METAT), EC 2.5.1.6
   ATP + H2O + L-Methionine => S-Adenosyl-L-methionine + Phosphate + Diphosphate  (cytosol)
   Genes: metK [b2942]

15. Methionine oxidation (spontaneous) (METOX1s)
   Hydrogen peroxide + L-Methionine => H2O + L-Methionine Sulfoxide  (cytosol)
   Genes: none (spontaneous)

16. L-methionine-S-oxide reductase (METSOXR1), EC 1.8.4.11, 1.8.4.13, 1.8.4.14
   L-Methionine Sulfoxide + Reduced thioredoxin => H2O + L-Methionine + Oxidized thioredoxin  (cytosol)
   Genes: (bisC [b3551] and trxC [b2582]) or (trxC [b2582] and msrA [b4219]) or (trxA [b3781] and msrA [b4219]) or (bisC [b3551] and trxA [b3781])

17. Methionine oxidation 2 (spontaneous) (METOX2s)
   Hydrogen peroxide + L-Methionine => H2O + L-methionine-R-sulfoxide  (cytosol)
   Genes: none (spontaneous)

18. L-methionine-R-sulfoxide reductase (METSOXR2), EC 1.8.4.11, 1.8.4.13, 1.8.4.14
   L-methionine-R-sulfoxide + Reduced thioredoxin => H2O + L-Methionine + Oxidized thioredoxin  (cytosol)
   Genes: (msrC [b1832] and trxA [b3781]) or (trxC [b2582] and msrB [b1778]) or (trxA [b3781] and msrB [b1778]) or (msrC [b1832] and trxC [b2582])

19. Homocysteine Methyltransferase (HCYSMT2), EC 2.1.1.10
   L-Homocysteine + S-Methyl-L-methionine => H+ + 2 L-Methionine  (cytosol)
   Genes: mmuM [b0261]